One subsystem of new_model_v2 (LewisLabUCSD/celegans_reconciliation), a genome-scale metabolic model of an organism or community that the file does not name: 26 reactions and 26 genes.

- ATP + D-glycerate -> ADP + H+ + 3-Phospho-D-glycerate in the cytosol. ATP:(R)-glycerate 3-phosphotransferase, encoded by C13B9.2.
- NAD+ + 3-Phospho-D-glycerate <-> H+ + NADH + 3-Phosphohydroxypyruvate in the cytosol. 3-Phospho-D-glycerate:NAD+ 2-oxidoreductase, encoded by C31C9.2.
- L-Glutamate + 3-Phosphohydroxypyruvate <-> 2-Oxoglutarate + O-Phospho-L-serine in the cytosol. 3-Phosphoserine:2-oxoglutarate aminotransferase, encoded by F26H9.5.
- H2O + O-Phospho-L-serine -> Phosphate + L-Serine in the cytosol. O-phospho-L-serine phosphohydrolase, encoded by Y62E10A.13.
- Pyruvate + L-Serine <-> L-Alanine + Hydroxypyruvate in the cytosol. L-Serine:pyruvate aminotransferase, encoded by T14D7.1.
- L-Serine -> Pyruvate + Ammonium in the cytosol. L-serine ammonia-lyase, encoded by K01C8.1 or Y51H7C.9.
- L-Serine + L-Homocysteine <-> H2O + L-Cystathionine in the cytosol. L-serine hydro-lyase (adding homocysteine, encoded by ZC373.1 or F54A3.4.
- H2O + L-Cystathionine -> Ammonium + 2-Oxobutanoate + L-Cysteine in the cytosol. L-cystathionine cysteine-lyase (deaminating, 2-oxobutanoate-forming), encoded by C12C8.2 or F22B8.6 or ZK1127.10.
- L-Threonine -> Ammonium + 2-Oxobutanoate in the cytosol. L-threonine ammonia-lyase (2-oxobutanoate-forming), encoded by K01C8.1 or Y51H7C.9.
- L-Serine + 5,6,7,8-Tetrahydrofolate <-> H2O + Glycine + 5,10-Methylenetetrahydrofolate in the mitochondrion. 5,10-Methylenetetrahydrofolate:glycine hydroxymethyltransferase, encoded by C05D11.11.
- H+ + Glycine + Lipoylprotein -> CO2 + S-Aminomethyldihydrolipoylprotein in the mitochondrion. glycine:lipoylprotein oxidoreductase (decarboxylating and acceptor-aminomethylating), encoded by R12C12.1 and (D1025.2 or F52A8.5).
- 5,6,7,8-Tetrahydrofolate + S-Aminomethyldihydrolipoylprotein -> Ammonium + 5,10-Methylenetetrahydrofolate + Dihydrolipolprotein in the mitochondrion. S-aminomethyldihydrolipoylprotein:(6S)-tetrahydrofolate aminomethyltransferase (ammonia-forming), encoded by F25B4.1 and (D1025.2 or F52A8.5).
- NAD+ + Dihydrolipolprotein <-> NADH + H+ + Lipoylprotein in the mitochondrion. dihydrolipoylprotein:NAD+ oxidoreductase, encoded by LLC1.3 and (D1025.2 or F52A8.5).
- Acetyl-CoA + Glycine <-> CoA + L-2-Amino-3-oxobutanoate in the mitochondrion. Acetyl-CoA:glycine C-acetyltransferase, encoded by T25B9.1.
- NAD+ + L-Threonine <-> NADH + H+ + L-2-Amino-3-oxobutanoate in the mitochondrion. L-Threonine:NAD+ oxidoreductase, encoded by F08F3.4.
- H+ + L-2-Amino-3-oxobutanoate -> CO2 + Aminoacetone in the mitochondrion. L-2-Amino-3-oxobutanoic acid decarboxylation, encoded by NA.
- H2O + O2 + Aminoacetone -> Ammonium + Methylglyoxal + Hydrogen peroxide in the mitochondrion. aminoacetone:oxygen oxidoreductase(deaminating), encoded by B0019.1.
- L-Threonine <-> Acetaldehyde + Glycine in the mitochondrion. L-threonine acetaldehyde-lyase (glycine-forming), encoded by R102.4.
- Choline + FAD <-> Betaine aldehyde + FADH2 in the mitochondrion. choline:acceptor 1-oxidoreductase, encoded by C34C6.4.
- NAD+ + H2O + Betaine aldehyde -> NADH + 2 H+ + Glycine betaine in the mitochondrion. p-Cumic alcohol:NADP+ oxidoreductase, encoded by F01F1.6.
- H2O + NADP+ + Betaine aldehyde -> 2 H+ + NADPH + Glycine betaine in the mitochondrion. p-Cumic alcohol:NADP+ oxidoreductase, encoded by F01F1.6.
- L-Threonine <-> Acetaldehyde + Glycine in the cytosol. L-threonine acetaldehyde-lyase (glycine-forming), encoded by R102.4.
- L-Allo-threonine <-> Acetaldehyde + Glycine in the cytosol. L-Allothreonine acetaldehyde-lyase, encoded by R102.4.
- H2O + O2 + Glycine -> Hydrogen peroxide + Ammonium + Glyoxylate in the cytosol. glycine:oxygen oxidoreductase (deaminating), encoded by Y69A2AR.5.
- Pyruvate + L-Serine <-> L-Alanine + Hydroxypyruvate in the mitochondrion. L-Serine:pyruvate aminotransferase, encoded by T14D7.1.
- H2O + O2 + Aminoacetone -> Methylglyoxal + Hydrogen peroxide + Ammonium in the cytosol. aminoacetone:oxygen oxidoreductase (deaminating), encoded by B0019.1.

Genes: C13B9.2, C31C9.2, F26H9.5, Y62E10A.13, T14D7.1, K01C8.1, Y51H7C.9, C05D11.11, F25B4.1, D1025.2, F52A8.5, R12C12.1, LLC1.3, Y69A2AR.5, ZC373.1, F54A3.4, C12C8.2, F22B8.6, ZK1127.10, F01F1.6, C34C6.4, R102.4, T25B9.1, F08F3.4, B0019.1, NA

Subsystem: Glycine, serine and threonine metabolism